AGORA2 Rikenellaceae nov ERR2221110: Reactions with no subsystem
Organism: Rikenellaceae nov ERR2221110
6 reactions.

reaction | equation | compartment | EC | gene rule | PMID
ATPS4pp: ATP synthase (four protons for one ATP), periplasmatic | ADP [cytosol] + 4 H+ [periplasm] + phosphate [cytosol] -> ATP [cytosol] + H2O [cytosol] + 3 H+ [cytosol] | several | - | - | -
CYTBD2pp: cytochrome oxidase bd (menaquinol-8: 2 protons), periplasmatic | 2 H+ [cytosol] + Menaquinol 8 [cytosol] + 0.5 O2 [cytosol] -> H2O [cytosol] + 2 H+ [periplasm] + Menaquinone 8 [cytosol] | several | - | - | -
bio1 | 0.0030965 10-Formyltetrahydrofolate + 0.0030965 2-Demethylmenaquinone 8 + 0.0030965 5-Methyltetrahydrofolate + 0.0030965 acyl carrier protein + 0.025011 Peptidoglycan polymer (n subunits) + 0.0030965 Adenosylcobalamin + 0.42793 L-alanine + 0.0030965 S-Adenosyl-L-methionine + 0.2467 L-arginine + 0.20083 L-asparagine + 0.20083 L-aspartate + 40.1102 ATP + 0.0030965 calcium(2+) + 0.0030965 Chloride + 0.010648 cardiolipin (tetraoctadecanoyl, n-C18:0) + 0.010648 cardiolipin (14-methyl-hexadecanoyl, anteiso-C17) + 0.010648 cardiolipin (15-methyl-hexadecanoyl, iso-C17) + 0.0030965 CoA + 0.0030965 Co2+ + 0.025011 core oligosaccharide lipid A + 0.084104 CTP + 0.0030965 Cu2+ + 0.076147 L-cysteine + 0.014285 dATP + 0.017754 dCTP + 0.017754 dGTP + DNA replication + 0.02504 dTDP-L-rhamnose + 0.014285 dTTP + 0.0030965 FAD + 0.0030965 Fe2+ + 0.0030965 Fe3+ + 0.21909 L-glutamine + 0.21909 L-glutamate + 0.50987 Glycine + 0.0030965 Reduced glutathione + 0.13541 GTP + 35.5403 H2O + 0.079264 L-histidine + 0.2418 L-isoleucine + 0.0030965 potassium + 0.02504 KDO(2)-lipid IV(A) with laurate + 0.37539 L-leucine + 0.28544 L-lysine + 0.1278 L-methionine + 0.0030965 magnesium + 0.0030965 Mn2+ + 0.0030965 Menaquinone 8 + 0.0030965 NAD+ + 0.0030965 NADP+ + 0.010648 phosphatidylethanolamine (dioctadecanoyl, n-C18:0) + 0.010648 Phosphatidylethanolamine (14-methyl-hexadecanoyl, anteiso-C17) + 0.010648 Phosphatidylethanolamine (15-methyl-hexadecanoyl, iso-C17) + 0.010648 Phosphatidylglycerol (dioctadecanoyl, n-C18:0) + 0.010648 Phosphatidylglycerol (14-methyl-hexadecanoyl, anteiso-C17) + 0.010648 Phosphatidylglycerol (15-methyl-hexadecanoyl, iso-C17) + 0.15452 L-phenylalanine + 0.0030965 Protoheme + 0.18435 L-proline + Protein biosynthesis + 0.0030965 Putrescine + 0.0030965 Pyridoxal 5-phosphate + 0.0030965 Ubiquinone-8 + 0.0030965 Riboflavin + RNA transcription + 0.17946 L-serine + 0.0030965 Siroheme + 0.0030965 sulfate + 0.0030965 Spermidine + 0.0030965 5,6,7,8-Tetrahydrofolate + 0.0030965 Thiamine diphosphate + 0.21107 L-threonine + 0.047202 L-tryptophan + 0.12068 L-tyrosine + 0.025011 Undecaprenyl diphosphate + 0.090832 UTP + 0.35223 L-valine + 0.0030965 Zinc -> 0.025011 Peptidoglycan polymer (n-1 subunits) + 40 ADP + 0.0030965 apoprotein + Produced biomass + 0.0030965 Cobinamide + 0.0030965 5,6-Dimethylbenzimidazole + 40 H+ + 39.9969 phosphate + 0.4846 Diphosphate | cytosol | - | - | -
CYTBDpp: cytochrome oxidase bd (ubiquinol-8: 2 protons), periplasmatic | 2 H+ [cytosol] + 0.5 O2 [cytosol] + Ubiquinol-8 [cytosol] -> H2O [cytosol] + 2 H+ [periplasm] + Ubiquinone-8 [cytosol] | several | - | - | -
HYD1pp: hydrogenase (ubiquinone-8: 2 protons), periplasmatic | Hydrogen [cytosol] + 2 H+ [cytosol] + Ubiquinone-8 [cytosol] -> 2 H+ [periplasm] + Ubiquinol-8 [cytosol] | several | - | - | -
NADH6pp: NADH dehydrogenase (ubiquinone-8 & 3.5 protons), periplasmatic | 4.5 H+ [cytosol] + NADH [cytosol] + Ubiquinone-8 [cytosol] -> 3.5 H+ [periplasm] + NAD+ [cytosol] + Ubiquinol-8 [cytosol] | several | - | - | -